# Cardiolipin Biosynthesis CL(i-14:0/i-16:0/a-13:0/i-14:0)[rac] (SMP0447221)

Organism: Homo sapiens
Category: Metabolite Pathway / Metabolic

## Description
Cardiolipin (CL) is an important component of the inner mitochondrial membrane where it constitutes about 20% of the total lipid composition. It is essential for the optimal function of numerous enzymes that are involved in mitochondrial energy metabolism (Wikipedia). Cardiolipin biosynthesis occurs mainly in the mitochondria, but there also exists an alternative synthesis route for CDP-diacylglycerol that takes place in the endoplasmic reticulum. This second route may supplement this pathway. All membrane-localized enzymes are coloured dark green in the image. First, dihydroxyacetone phosphate (or glycerone phosphate) from glycolysis is used by the cytosolic enzyme glycerol-3-phosphate dehydrogenase [NAD(+)] to synthesize sn-glycerol 3-phosphate. Second, the mitochondrial outer membrane enzyme glycerol-3-phosphate acyltransferase esterifies an acyl-group to the sn-1 position of sn-glycerol 3-phosphate to form 1-acyl-sn-glycerol 3-phosphate (lysophosphatidic acid or LPA). Third, the enzyme 1-acyl-sn-glycerol-3-phosphate acyltransferase converts LPA into phosphatidic acid (PA or 1,2-diacyl-sn-glycerol 3-phosphate) by esterifying an acyl-group to the sn-2 position of the glycerol backbone. PA is then transferred to the inner mitochondrial membrane to continue cardiolipin synthesis. Fourth, magnesium-dependent phosphatidate cytidylyltransferase catalyzes the conversion of PA into CDP-diacylglycerol. Fifth, CDP-diacylglycerol--glycerol-3-phosphate 3-phosphatidyltransferase synthesizes phosphatidylglycerophosphate (PGP). Sixth, phosphatidylglycerophosphatase and protein-tyrosine phosphatase dephosphorylates PGP to form phosphatidylglycerol (PG). Last, cardiolipin synthase catalyzes the synthesis of cardiolipin by transferring a phosphatidyl group from a second CDP-diacylglycerol to PG. It requires a divalent metal cation cofactor.

## References
PMID 16678169, PMID 21173190, PMID 22409430, PMID 16460752, PMID 24549054, PMID 7772607, PMID 14702039, PMID 17974005